Cardiolipin Biosynthesis CL(22:6(4Z,7Z,10Z,13Z,16Z,19Z)/20:5(5Z,8Z,11Z,14Z,17Z)/22:6(4Z,7Z,10Z,13Z,16Z,19Z)/16:0) (SMP0252830)

Organism: Homo sapiens
Category: Metabolite Pathway / Metabolic

Summary
Cardiolipin (CL) is an important component of the inner mitochondrial membrane where it constitutes about 20% of the total lipid composition. It is essential for the optimal function of numerous enzymes that are involved in mitochondrial energy metabolism (Wikipedia). Cardiolipin biosynthesis occurs mainly in the mitochondria, but there also exists an alternative synthesis route for CDP-diacylglycerol that takes place in the endoplasmic reticulum. This second route may supplement this pathway. All membrane-localized enzymes are coloured dark green in the image. First, dihydroxyacetone phosphate (or glycerone phosphate) from glycolysis is used by the cytosolic enzyme glycerol-3-phosphate dehydrogenase [NAD(+)] to synthesize sn-glycerol 3-phosphate. Second, the mitochondrial outer membrane enzyme glycerol-3-phosphate acyltransferase esterifies an acyl-group to the sn-1 position of sn-glycerol 3-phosphate to form 1-acyl-sn-glycerol 3-phosphate (lysophosphatidic acid or LPA). Third, the enzyme 1-acyl-sn-glycerol-3-phosphate acyltransferase converts LPA into phosphatidic acid (PA or 1,2-diacyl-sn-glycerol 3-phosphate) by esterifying an acyl-group to the sn-2 position of the glycerol backbone. PA is then transferred to the inner mitochondrial membrane to continue cardiolipin synthesis. Fourth, magnesium-dependent phosphatidate cytidylyltransferase catalyzes the conversion of PA into CDP-diacylglycerol. Fifth, CDP-diacylglycerol--glycerol-3-phosphate 3-phosphatidyltransferase synthesizes phosphatidylglycerophosphate (PGP). Sixth, phosphatidylglycerophosphatase and protein-tyrosine phosphatase dephosphorylates PGP to form phosphatidylglycerol (PG). Last, cardiolipin synthase catalyzes the synthesis of cardiolipin by transferring a phosphatidyl group from a second CDP-diacylglycerol to PG. It requires a divalent metal cation cofactor.

References
PMID 16678169, PMID 21173190, PMID 22409430, PMID 16460752, PMID 24549054, PMID 7772607, PMID 14702039, PMID 17974005